Nicotinate and nicotinamide metabolism in Gardnerella vaginalis
Subsystem of 2702.465 (emmamglass/bacterialvaginosis_interactions), a genome-scale metabolic model of Gardnerella vaginalis. It holds 7 reactions and 6 genes.
The model file names no subsystems; reactions are grouped by the subsystem or pathway that their identifiers have in BiGG, VMH, KEGG or MetaCyc, so a group may be only a fragment of its pathway.
The model names genes by KEGG entries, such as gva:HMPREF0424_1022. These are probably homologs, not this organism's own genes.

1. Nicotinamide-D-ribonucleotide amidohydrolase, EC 3.5.1.42
   Nicotinamide ribonucleotide + H2O <=> NH3 + Nicotinate ribonucleotide  (cytosol)
   Genes: gva:HMPREF0424_1022

2. Atp:Nicotinamide-Nucleotide Adenylyltransferase, Nucleus, EC 2.7.7.1, 2.7.7.18
   ATP + Nicotinate ribonucleotide => Deamido-NAD + PPi  (cytosol)
   Genes: gva:HMPREF0424_1016

3. Nicotinate Phosphoribosyltransferase, EC 2.4.2.11
   PPi + Nicotinate ribonucleotide <=> PRPP + Niacin  (cytosol)
   Genes: aaxa:NCTC10138_01451

4. Nicotinamidase, EC 3.5.1.19, 3.5.1.4
   Nicotinamide + H2O <=> NH3 + Niacin  (cytosol)
   Genes: tep:TepRe1_1603

5. Atp:Nicotinamide-Nucleotide Adenylyltransferase, Nucleus, EC 2.7.7.1, 2.7.7.18
   ATP + Nicotinamide ribonucleotide <=> NAD + PPi  (cytosol)
   Genes: gva:HMPREF0424_1016

6. Nad(P)(+) Transhydrogenase (B-Specific), EC 1.6.1.1, 1.6.1.2, 1.6.1.3
   NAD + NADPH <=> NADH + NADP  (cytosol)
   Genes: lxx:Lxx22580

7. N-ribosylnicotinamide ribohydrolase, EC 3.2.2.-, 3.2.2.1
   N-Ribosylnicotinamide + H2O => H+ + Nicotinamide + beta-D-Ribofuranose  (cytosol)
   Genes: gvg:HMPREF0421_20900